A KEGG organism pathway
Organism: Alteromonas macleodii Balearic Sea AD45 (Prokaryotes > Bacteria > other Gammaproteobacteria > Alteromonas)
Genes are placed on KEGG's reference pathway by orthology. The organism may not use every step.

Reaction sequence 1
(1) Sulfate => Adenylyl sulfate. ATP + Sulfate <=> Diphosphate + Adenylyl sulfate (R00529, EC 2.7.7.4). Catalysed by sulfate adenylyltransferase subunit 1: AMBAS45_05935; sulfate adenylyltransferase subunit 2: AMBAS45_05950.
(2) Adenylyl sulfate => 3'-Phosphoadenylyl sulfate. ATP + Adenylyl sulfate <=> ADP + 3'-Phosphoadenylyl sulfate (R00509, EC 2.7.1.25). Catalysed by adenylylsulfate kinase: AMBAS45_05945.
(3) 3'-Phosphoadenylyl sulfate => Sulfite. Thioredoxin + 3'-Phosphoadenylyl sulfate <=> Thioredoxin disulfide + Sulfite + Adenosine 3',5'-bisphosphate (R02021, EC 1.8.4.8). Catalysed by phosphoadenosine phosphosulfate reductase: AMBAS45_16290.
(4) Sulfite => Hydrogen sulfide. Hydrogen sulfide + 3 NADP+ + 3 H2O <=> Sulfite + 3 NADPH + 3 H+ (R00858, EC 1.8.1.2). Catalysed by sulfite reductase (NADPH) flavoprotein alpha-component: AMBAS45_16300, AMBAS45_17810; sulfite reductase (NADPH) hemoprotein beta-component: AMBAS45_16295.

Further reactions
- Hydrogen sulfide => L-Cysteine. O-Acetyl-L-serine + Hydrogen sulfide <=> L-Cysteine + Acetate (R00897, EC 2.5.1.47). Catalysed by cysteine synthase: AMBAS45_10765.

This pathway is Sulfur cycle - Alteromonas macleodii Balearic Sea AD45.
KEGG pathway amb01320
Class: Pathway map

Sulfur is one of the six most common chemical elements CHNOPS that constitute living organisms. This map shows a biogeochemical cycle of sulfur compounds and how different microorganisms are responsible for chemical transformations under different environments including atmospheric, hydrospheric and lithospheric environments. Details of chemical reactions and responsible enzymes are shown in map00920 for Sulfur metabolism. Here chemical transformations are represented by KEGG modules, including sulfur reduction from elemental sulfur to hydrogen sulfide by sulfur-reducing bacteria and archaea, sulfide oxidation from hydrogen sulfide to elemental sulfur by sulfur-oxidizing phototrophs, sulfur oxidataion from thiosulfate to sulfate by sulfur-oxidizing chemotrophs, dissimilatory sulfate reduction by sulfate-reducing bacteria and archaea, and assimilatory sulfate reduction by both prokaryotes and eukaryotes excluding animals.

Modules complete in this genome
- Cysteine biosynthesis, serine => cysteine (M00021)
- Assimilatory sulfate reduction, sulfate => H2S (M00176)
